Achromobacter xylosoxidans GCA_001558755.2 (cristalzucsd/Achromobacter_xylosoxidans): Cysteine Metabolism
Organism: Achromobacter xylosoxidans
13 reactions and 33 genes.
The model file names no subsystems; reactions are grouped by the subsystem or pathway that their identifiers have in BiGG, VMH, KEGG or MetaCyc, so a group may be only a fragment of its pathway.

reaction | equation | compartment | EC | gene rule | PMID
Sulfate adenyltransferase | ATP + H2O + Sulfate + GTP => Phosphate + GDP + Diphosphate + Adenosine 5'-phosphosulfate | cytoplasm | 2.7.7.4 | G_AMG36538__46__1 and G_AMG36537__46__1 | -
Adenylyl-sulfate kinase | ATP + Adenosine 5'-phosphosulfate => H+ + ADP + 3'-Phosphoadenylyl sulfate | cytoplasm | 2.7.1.25 | - | -
Phosphoadenylyl-sulfate reductase (thioredoxin) | 3'-Phosphoadenylyl sulfate + Reduced thioredoxin => 2 H+ + Sulfite + Oxidized thioredoxin + Adenosine 3',5'-bisphosphate | cytoplasm | 1.8.4.8 | (G_AMG36539__46__1 and G_AMG40202__46__1) or G_AMG35483__46__1 | -
3',5'-bisphosphate nucleotidase | Adenosine 3',5'-bisphosphate + H2O => Phosphate + AMP | cytoplasm | 3.1.3.7, 3.1.3.97 | - | -
Sulfite reductase (NADPH2) | 5 H+ + Sulfite + 3 NADPH => Hydrogen sulfide + 3 NADP+ + 3 H2O | cytoplasm | 1.8.1.2 | G_AMG38374__46__1 | -
Cysteine synthase | Hydrogen sulfide + O-Acetyl-L-serine => Acetate + H+ + L-Cysteine | cytoplasm | 2.5.1.47, 2.5.1.65 | G_AMG36554__46__1 | -
Cysteine Desulfhydrase | L-Cysteine + H2O => Ammonium + Hydrogen sulfide + Pyruvate | cytoplasm | 4.4.1.28, 4.4.1.8, 4.4.1.1 | G_AMG40310__46__2 or G_AMG35101__46__1 or G_AMG35198__46__1 or G_AMG37976__46__1 | -
Cysteine transaminase | 2-Oxoglutarate + L-Cysteine => L-Glutamate + Mercaptopyruvate | cytoplasm | 2.6.1.3, 2.6.1.1 | G_AMG37845__46__1 or G_AMG37334__46__1 or G_AMG36931__46__1 or G_AUZ18023__46__1 or G_AMG35004__46__1 or G_AMG35096__46__1 or G_AMG35096__46__1 or G_AMG40164__46__2 or G_AMG40060__46__1 or G_AMG40459__46__1 or G_AMG39642__46__1 or G_AMG39368__46__1 or G_AMG39368__46__1 or G_AMG38286__46__1 or G_AMG37965__46__1 | -
3-mercaptopyruvate sulfurtransferase | Hydrogen cyanide + Mercaptopyruvate => Thiocyanate + H+ + Pyruvate | cytoplasm | 2.8.1.2 | G_AMG36483__46__1 | -
Phosphoadenylyl-sulfate reductase (glutaredoxin) | Glutaredoxin (reduced) + 3'-Phosphoadenylyl sulfate => 2 H+ + Sulfite + Adenosine 3',5'-bisphosphate + Glutaredoxin (oxidized) | cytoplasm | 1.8.4.8 | (G_AMG36539__46__1 and G_AMG38314__46__1) or (G_AMG38363__46__1 and G_AMG36539__46__1) | -
Serine O-acetyltransferase | L-Serine + Acetyl-CoA <=> O-Acetyl-L-serine + CoA | cytoplasm | 2.3.1.30 | G_AMG39551__46__1 | -
Alanyl aminopeptidase (cys-gly) | Cys Gly + H2O => L-Cysteine + Glycine | cytoplasm | 3.4.11.2, 3.4.13.18, 3.4.11.23, 3.4.11.1, 3.4.13.- | G_AMG36669__46__1 or G_AMG36407__46__1 or G_AMG35650__46__1 or G_AMG34897__46__1 | -
D-cysteine desulfhydrase | D-Cysteine + H2O => Ammonium + Hydrogen sulfide + Pyruvate | cytoplasm | 4.4.1.15 | G_AMG36609__46__1 | -